Valine, leucine, and isoleucine metabolism in an organism or community that the file does not name
Subsystem of Pseudomonas_E_yamanorum_MAG_02_testmultiplegenomes (TheMEMOLab/SalmonMicrobialGenomeAtlas_SMGA), a genome-scale metabolic model of an organism or community that the file does not name. It holds 30 reactions and 37 genes.

1. (R)-2,3-Dihydroxy-3-methylpentanoate:NADP+ oxidoreductase
   (R)-2,3-Dihydroxy-3-methylpentanoate + NADP+ ⇌ (R)-3-Hydroxy-3-methyl-2-oxopentanoate + H+ + NADPH  (cytosol)
   Genes: Pseudomonas_E_yamanorum_MAG_02__testmultiplegenomes.RAST.CDS.5020

2. 3-hydroxyisobutyryl-CoA hydrolase, EC 3.1.2.4
   (S)-3-Hydroxyisobutyryl-CoA + H2O → 3-hydroxy-2-methylpropanoate + CoA + H+  (cytosol)
   Genes: Pseudomonas_E_yamanorum_MAG_02__testmultiplegenomes.RAST.CDS.384

3. 3 hydroxyisobutyrate dehydrogenase
   3-hydroxy-2-methylpropanoate + NAD+ → 2-methyl-3-oxopropanoate + H+ + NADH  (cytosol)
   Genes: (Pseudomonas_E_yamanorum_MAG_02__testmultiplegenomes.RAST.CDS.4621 or Pseudomonas_E_yamanorum_MAG_02__testmultiplegenomes.RAST.CDS.1841 or Pseudomonas_E_yamanorum_MAG_02__testmultiplegenomes.RAST.CDS.5293 or Pseudomonas_E_yamanorum_MAG_02__testmultiplegenomes.RAST.CDS.3460 or Pseudomonas_E_yamanorum_MAG_02__testmultiplegenomes.RAST.CDS.4745) or Pseudomonas_E_yamanorum_MAG_02__testmultiplegenomes.RAST.CDS.1674

4. methylmalonate-semialdehyde dehydrogenase, EC 1.2.1.27
   2-methyl-3-oxopropanoate + CoA + NAD+ → CO2 + NADH + Propanoyl-CoA  (cytosol)
   Genes: Pseudomonas_E_yamanorum_MAG_02__testmultiplegenomes.RAST.CDS.1673

5. (S)-2-methylbutanoyl-CoA:oxygen 2,3-oxidoreductase, EC 1.3.99.2
   2 2-methylbutanoyl-CoA(4-) + O2 → 2 2-methylcrotonoyl-CoA(4-) + 2 H2O  (cytosol)
   Genes: Pseudomonas_E_yamanorum_MAG_02__testmultiplegenomes.RAST.CDS.1406

6. 3-Methylbutanoyl-CoA:(acceptor) 2,3-oxidoreductase
   FAD + Isovaleryl-CoA ⇌ 3-methylbut-2-enoyl-CoA(4-) + FADH2  (cytosol)
   Genes: Pseudomonas_E_yamanorum_MAG_02__testmultiplegenomes.RAST.CDS.50

7. Methylcrotonyl-CoA carboxylase
   3-methylbut-2-enoyl-CoA(4-) + ATP + Bicarbonate ⇌ trans-3-methylglutaconyl-CoA(5-) + ADP + H+ + phosphate  (cytosol)
   Genes: Pseudomonas_E_yamanorum_MAG_02__testmultiplegenomes.RAST.CDS.697

8. (S)-3-Hydroxy-3-methylglutaryl-CoA hydro-lyase
   Hydroxymethylglutaryl-CoA ⇌ trans-3-methylglutaconyl-CoA(5-) + H2O  (cytosol)
   Genes: Pseudomonas_E_yamanorum_MAG_02__testmultiplegenomes.RAST.CDS.698

9. acyl-CoA dehydrogenase (Isobutiryl-CoA), EC 1.3.99.2
   2 isobutyryl-CoA(4-) + O2 → 2 2-Methylprop-2-enoyl-CoA + 2 H2O  (cytosol)
   Genes: Pseudomonas_E_yamanorum_MAG_02__testmultiplegenomes.RAST.CDS.1406

10. dihydroxy-acid dehydratase (2,3-dihydroxy-3-methylbutanoate), EC 4.2.1.9
   (R)-2,3-Dihydroxy-3-methylbutanoate → 3-methyl-2-oxobutanoate + H2O  (cytosol)
   Genes: Pseudomonas_E_yamanorum_MAG_02__testmultiplegenomes.RAST.CDS.2696

11. Branched-chain alpha-keto acid dehydrogenase, E1 component, beta subunit (EC 1.2.4.4)
   3-methyl-2-oxobutanoate + H+ + Thiamine diphosphate → 2-Methyl-1-hydroxypropyl-TPP + CO2  (cytosol)
   Genes: Pseudomonas_E_yamanorum_MAG_02__testmultiplegenomes.RAST.CDS.1832 and Pseudomonas_E_yamanorum_MAG_02__testmultiplegenomes.RAST.CDS.1833

12. LPAMMPT
   2-Methyl-1-hydroxypropyl-TPP + lipoamide ⇌ S-(2-Methylpropanoyl)-dihydrolipoamide + Thiamine diphosphate  (cytosol)
   Genes: Pseudomonas_E_yamanorum_MAG_02__testmultiplegenomes.RAST.CDS.1833 and Pseudomonas_E_yamanorum_MAG_02__testmultiplegenomes.RAST.CDS.1832

13. 3 methyl 2 oxopentanoate decarboxylase
   3-methyl-2-oxopentanoate + H+ + Thiamine diphosphate → 2-Methyl-1-hydroxybutyl-TPP + CO2  (cytosol)
   Genes: Pseudomonas_E_yamanorum_MAG_02__testmultiplegenomes.RAST.CDS.1833 and Pseudomonas_E_yamanorum_MAG_02__testmultiplegenomes.RAST.CDS.1832

14. 4-methyl-2-oxopentanoate decarboxylase
   4-methyl-2-oxopentanoate + H+ + Thiamine diphosphate → 3-Methyl-1-hydroxybutyl-TPP + CO2  (cytosol)
   Genes: Pseudomonas_E_yamanorum_MAG_02__testmultiplegenomes.RAST.CDS.1833 and Pseudomonas_E_yamanorum_MAG_02__testmultiplegenomes.RAST.CDS.1832

15. (S)-2-Aceto-2-hydroxybutanoate pyruvate-lyase (carboxylating)
   2-Oxobutanoate + Hydroxy ethyl Thiamin diphosphate ⇌ (S)-2-Aceto-2-hydroxybutanoate + Thiamine diphosphate  (cytosol)
   Genes: Pseudomonas_E_yamanorum_MAG_02__testmultiplegenomes.RAST.CDS.5022 and Pseudomonas_E_yamanorum_MAG_02__testmultiplegenomes.RAST.CDS.5021

16. pyruvatethiamin diphosphate acetaldehydetransferase
   H+ + Pyruvate + Thiamine diphosphate → CO2 + Hydroxy ethyl Thiamin diphosphate  (cytosol)
   Genes: (Pseudomonas_E_yamanorum_MAG_02__testmultiplegenomes.RAST.CDS.5022 and Pseudomonas_E_yamanorum_MAG_02__testmultiplegenomes.RAST.CDS.5021) or Pseudomonas_E_yamanorum_MAG_02__testmultiplegenomes.RAST.CDS.2107 or (Pseudomonas_E_yamanorum_MAG_02__testmultiplegenomes.RAST.CDS.1299 or Pseudomonas_E_yamanorum_MAG_02__testmultiplegenomes.RAST.CDS.1447 or Pseudomonas_E_yamanorum_MAG_02__testmultiplegenomes.RAST.CDS.3118)

17. Lipoamide synthase
   S-Acetyldihydrolipoamide + Thiamine diphosphate → Hydroxy ethyl Thiamin diphosphate + lipoamide  (cytosol)
   Genes: Pseudomonas_E_yamanorum_MAG_02__testmultiplegenomes.RAST.CDS.2107 or (Pseudomonas_E_yamanorum_MAG_02__testmultiplegenomes.RAST.CDS.1299 or Pseudomonas_E_yamanorum_MAG_02__testmultiplegenomes.RAST.CDS.1447 or Pseudomonas_E_yamanorum_MAG_02__testmultiplegenomes.RAST.CDS.3118)

18. 3-methyl-2-oxobutanoate synthase
   3-Carboxy-3-hydroxy-4-methylpentanoate + CoA + H+ ⇌ 3-methyl-2-oxobutanoate + Acetyl-CoA + H2O  (cytosol)
   Genes: Pseudomonas_E_yamanorum_MAG_02__testmultiplegenomes.RAST.CDS.248

19. Valine dehydrogenase (NAD+)
   H2O + NAD+ + L-valine ⇌ 3-methyl-2-oxobutanoate + H+ + NADH + Ammonium  (cytosol)
   Genes: Pseudomonas_E_yamanorum_MAG_02__testmultiplegenomes.RAST.CDS.2931

20. Valine-pyruvate aminotransferase, reversible, EC 2.6.1.66
   Pyruvate + L-valine ⇌ 3-methyl-2-oxobutanoate + L-alanine  (cytosol)
   Genes: Pseudomonas_E_yamanorum_MAG_02__testmultiplegenomes.RAST.CDS.5034

21. Dihydroxy-acid dehydratase (2,3-dihydroxy-3-methylpentanoate), EC 4.2.1.9
   (R)-2,3-Dihydroxy-3-methylpentanoate → 3-methyl-2-oxopentanoate + H2O  (cytosol)
   Genes: Pseudomonas_E_yamanorum_MAG_02__testmultiplegenomes.RAST.CDS.2696

22. ile-L[c]:nad[c]+ oxidoreductase(deaminating)
   H2O + L-isoleucine + NAD+ ⇌ 3-methyl-2-oxopentanoate + H+ + NADH + Ammonium  (cytosol)
   Genes: Pseudomonas_E_yamanorum_MAG_02__testmultiplegenomes.RAST.CDS.2931

23. 3-isopropylmalate dehydratase, EC 4.2.1.33
   3-Carboxy-2-hydroxy-4-methylpentanoate ⇌ 2-Isopropylmaleate + H2O  (cytosol)
   Genes: (Pseudomonas_E_yamanorum_MAG_02__testmultiplegenomes.RAST.CDS.837 or Pseudomonas_E_yamanorum_MAG_02__testmultiplegenomes.RAST.CDS.1850) or ((Pseudomonas_E_yamanorum_MAG_02__testmultiplegenomes.RAST.CDS.837 or Pseudomonas_E_yamanorum_MAG_02__testmultiplegenomes.RAST.CDS.1850) and Pseudomonas_E_yamanorum_MAG_02__testmultiplegenomes.RAST.CDS.836) or Pseudomonas_E_yamanorum_MAG_02__testmultiplegenomes.RAST.CDS.836

24. 2-isopropylmalate hydratase, EC 4.2.1.33
   2-Isopropylmaleate + H2O ⇌ 3-Carboxy-3-hydroxy-4-methylpentanoate  (cytosol)
   Genes: (Pseudomonas_E_yamanorum_MAG_02__testmultiplegenomes.RAST.CDS.837 or Pseudomonas_E_yamanorum_MAG_02__testmultiplegenomes.RAST.CDS.1850) or ((Pseudomonas_E_yamanorum_MAG_02__testmultiplegenomes.RAST.CDS.837 or Pseudomonas_E_yamanorum_MAG_02__testmultiplegenomes.RAST.CDS.1850) and Pseudomonas_E_yamanorum_MAG_02__testmultiplegenomes.RAST.CDS.836) or Pseudomonas_E_yamanorum_MAG_02__testmultiplegenomes.RAST.CDS.836

25. ketol-acid reductoisomerase (2,3-dihydroxy-3-methylbutanoate), EC 1.1.1.383, 1.1.1.86
   (R)-2,3-Dihydroxy-3-methylbutanoate + NADP+ ⇌ (S)-2-Acetolactate + H+ + NADPH  (cytosol)
   Genes: Pseudomonas_E_yamanorum_MAG_02__testmultiplegenomes.RAST.CDS.5020

26. ketol-acid reductoisomerase (2,3-dihydroxy-3-methylbutanoate)
   (R)-2,3-Dihydroxy-3-methylbutanoate + NADP+ ⇌ 2-Oxo-3-hydroxyisovalerate + H+ + NADPH  (cytosol)
   Genes: Pseudomonas_E_yamanorum_MAG_02__testmultiplegenomes.RAST.CDS.5020

27. L-leucine:NAD+ oxidoreductase(deaminating), EC 1.4.1.9
   H2O + L-leucine + NAD+ ⇌ 4-methyl-2-oxopentanoate + H+ + NADH + Ammonium  (cytosol)
   Genes: Pseudomonas_E_yamanorum_MAG_02__testmultiplegenomes.RAST.CDS.2931

28. 2-Methylacetyl-CoA thiolase, EC 2.3.1.16, 2.3.1.9
   2-methylacetoacetyl-CoA(4-) + CoA → Acetyl-CoA + Propanoyl-CoA  (cytosol)
   Genes: Pseudomonas_E_yamanorum_MAG_02__testmultiplegenomes.RAST.CDS.4744 or Pseudomonas_E_yamanorum_MAG_02__testmultiplegenomes.RAST.CDS.4622 or Pseudomonas_E_yamanorum_MAG_02__testmultiplegenomes.RAST.CDS.1150 or Pseudomonas_E_yamanorum_MAG_02__testmultiplegenomes.RAST.CDS.728 or Pseudomonas_E_yamanorum_MAG_02__testmultiplegenomes.RAST.CDS.693 or Pseudomonas_E_yamanorum_MAG_02__testmultiplegenomes.RAST.CDS.579 or Pseudomonas_E_yamanorum_MAG_02__testmultiplegenomes.RAST.CDS.5131

29. methylmalonate-semialdehyde dehydrogenase (malonic semialdehyde), EC 1.2.1, 1.2.1.18, 1.2.1.27
   CoA + 3-oxopropanoate + NAD+ → Acetyl-CoA + CO2 + NADH  (cytosol)
   Genes: Pseudomonas_E_yamanorum_MAG_02__testmultiplegenomes.RAST.CDS.1673

30. 3-oxoacid CoA-transferase (Succinyl-CoA: acetoacetate), EC 2.8.3.5
   Acetoacetate + Succinyl-CoA → Acetoacetyl-CoA + Succinate  (cytosol)
   Genes: Pseudomonas_E_yamanorum_MAG_02__testmultiplegenomes.RAST.CDS.4303 or Pseudomonas_E_yamanorum_MAG_02__testmultiplegenomes.RAST.CDS.4304

Genes: Pseudomonas_E_yamanorum_MAG_02__testmultiplegenomes.RAST.CDS.5020, Pseudomonas_E_yamanorum_MAG_02__testmultiplegenomes.RAST.CDS.384, Pseudomonas_E_yamanorum_MAG_02__testmultiplegenomes.RAST.CDS.1832, Pseudomonas_E_yamanorum_MAG_02__testmultiplegenomes.RAST.CDS.1833, Pseudomonas_E_yamanorum_MAG_02__testmultiplegenomes.RAST.CDS.248, Pseudomonas_E_yamanorum_MAG_02__testmultiplegenomes.RAST.CDS.5022, Pseudomonas_E_yamanorum_MAG_02__testmultiplegenomes.RAST.CDS.5021, Pseudomonas_E_yamanorum_MAG_02__testmultiplegenomes.RAST.CDS.2107, Pseudomonas_E_yamanorum_MAG_02__testmultiplegenomes.RAST.CDS.1299, Pseudomonas_E_yamanorum_MAG_02__testmultiplegenomes.RAST.CDS.1447, Pseudomonas_E_yamanorum_MAG_02__testmultiplegenomes.RAST.CDS.3118, Pseudomonas_E_yamanorum_MAG_02__testmultiplegenomes.RAST.CDS.1406, Pseudomonas_E_yamanorum_MAG_02__testmultiplegenomes.RAST.CDS.50, Pseudomonas_E_yamanorum_MAG_02__testmultiplegenomes.RAST.CDS.2696, Pseudomonas_E_yamanorum_MAG_02__testmultiplegenomes.RAST.CDS.4621, Pseudomonas_E_yamanorum_MAG_02__testmultiplegenomes.RAST.CDS.1841, Pseudomonas_E_yamanorum_MAG_02__testmultiplegenomes.RAST.CDS.5293, Pseudomonas_E_yamanorum_MAG_02__testmultiplegenomes.RAST.CDS.3460, Pseudomonas_E_yamanorum_MAG_02__testmultiplegenomes.RAST.CDS.4745, Pseudomonas_E_yamanorum_MAG_02__testmultiplegenomes.RAST.CDS.1674, Pseudomonas_E_yamanorum_MAG_02__testmultiplegenomes.RAST.CDS.837, Pseudomonas_E_yamanorum_MAG_02__testmultiplegenomes.RAST.CDS.1850, Pseudomonas_E_yamanorum_MAG_02__testmultiplegenomes.RAST.CDS.836, Pseudomonas_E_yamanorum_MAG_02__testmultiplegenomes.RAST.CDS.2931, Pseudomonas_E_yamanorum_MAG_02__testmultiplegenomes.RAST.CDS.4744, Pseudomonas_E_yamanorum_MAG_02__testmultiplegenomes.RAST.CDS.4622, Pseudomonas_E_yamanorum_MAG_02__testmultiplegenomes.RAST.CDS.1150, Pseudomonas_E_yamanorum_MAG_02__testmultiplegenomes.RAST.CDS.728, Pseudomonas_E_yamanorum_MAG_02__testmultiplegenomes.RAST.CDS.693, Pseudomonas_E_yamanorum_MAG_02__testmultiplegenomes.RAST.CDS.579, Pseudomonas_E_yamanorum_MAG_02__testmultiplegenomes.RAST.CDS.5131, Pseudomonas_E_yamanorum_MAG_02__testmultiplegenomes.RAST.CDS.697, Pseudomonas_E_yamanorum_MAG_02__testmultiplegenomes.RAST.CDS.698, Pseudomonas_E_yamanorum_MAG_02__testmultiplegenomes.RAST.CDS.1673, Pseudomonas_E_yamanorum_MAG_02__testmultiplegenomes.RAST.CDS.4303, Pseudomonas_E_yamanorum_MAG_02__testmultiplegenomes.RAST.CDS.4304, Pseudomonas_E_yamanorum_MAG_02__testmultiplegenomes.RAST.CDS.5034